A KEGG organism pathway
Organism: Synechocystis sp. PCC 6714 (Prokaryotes > Bacteria > Cyanobacteriota > Synechocystis)
The steps and any description are KEGG's general ones. This genome's genes are matched to them by orthology.

[Reaction sequence 1]
Step 1: L-Glutamate => L-Glutamyl 5-phosphate. ATP + L-Glutamate <=> ADP + L-Glutamyl 5-phosphate (R00239, EC 2.7.2.11). Catalysed by glutamate 5-kinase: proB (D082_23710).
Step 2: L-Glutamyl 5-phosphate => L-Glutamate 5-semialdehyde. L-Glutamate 5-semialdehyde + Orthophosphate + NADP+ <=> L-Glutamyl 5-phosphate + NADPH + H+ (R03313, EC 1.2.1.41). Catalysed by glutamate-5-semialdehyde dehydrogenase: proA (D082_02060), proA (D082_14370).
Step 3: L-Glutamate 5-semialdehyde <=> (S)-1-Pyrroline-5-carboxylate. L-Glutamate 5-semialdehyde <=> (S)-1-Pyrroline-5-carboxylate + H2O (R03314). Non-enzymatic.
Step 4: (S)-1-Pyrroline-5-carboxylate <=> L-Proline. L-Proline + NADP+ <=> (S)-1-Pyrroline-5-carboxylate + NADPH + H+ (R01251, EC 1.5.1.2). Catalysed by pyrroline-5-carboxylate reductase: proC (D082_06480).

[Reaction sequence 2]
Step 1: L-Proline => (S)-1-Pyrroline-5-carboxylate. L-Proline + Quinone <=> (S)-1-Pyrroline-5-carboxylate + Hydroquinone (R01253, EC 1.5.5.2). Catalysed by RHH-type transcriptional regulator, proline utilization regulon repressor / proline dehydrogenase / delta 1-pyrroline-5-carboxylate dehydrogenase: putA (D082_03530).
Step 2: (S)-1-Pyrroline-5-carboxylate <=> L-Glutamate 5-semialdehyde. L-Glutamate 5-semialdehyde <=> (S)-1-Pyrroline-5-carboxylate + H2O (R03314). Non-enzymatic.
Step 3: L-Glutamate 5-semialdehyde => L-Glutamate. L-Glutamate 5-semialdehyde + NADP+ + H2O <=> L-Glutamate + NADPH + H+ (R13148, EC 1.2.1.88). Catalysed by RHH-type transcriptional regulator, proline utilization regulon repressor / proline dehydrogenase / delta 1-pyrroline-5-carboxylate dehydrogenase: putA.

[Reaction sequence 3 (genes listed for only part of it)]
Step 1: L-Arginine => Agmatine. L-Arginine <=> Agmatine + CO2 (R00566, EC 4.1.1.19). Catalysed by arginine decarboxylase: speA (D082_01620), speA (D082_10590).
Step 2: Agmatine => Putrescine. Agmatine + H2O <=> Putrescine + Urea (R01157, EC 3.5.3.11). Catalysed by agmatinase: speB2 (D082_32150).
Step 3: New starting compound: S-Adenosyl-L-methionine => S-Adenosylmethioninamine. Reaction R00178. No gene is listed for this step.
Step 4: S-Adenosylmethioninamine + Putrescine => Spermidine. Reaction R01920. No gene is listed for this step.

[Further reactions]
* N4-Acetylaminobutanal => 4-Acetamidobutanoate. N4-Acetylaminobutanal + NAD+ + H2O <=> 4-Acetamidobutanoate + NADH + H+ (R05050, EC 1.2.1.3). Catalysed by aldehyde dehydrogenase (NAD+): gabD (D082_21820).
* (S)-1-Pyrroline-5-carboxylate <=> L-Proline. L-Proline + NAD+ <=> (S)-1-Pyrroline-5-carboxylate + NADH + H+ (R01248, EC 1.5.1.2). Catalysed by pyrroline-5-carboxylate reductase: proC.
* L-Arginine => L-Ornithine. L-Arginine + 2 H2O <=> L-Ornithine + CO2 + 2 Ammonia (R13308, EC 3.5.3.27). Catalysed by arginine dihydrolase / ornithine cyclodeaminase: D082_28860.
* 4-Guanidinobutanamide => 4-Guanidinobutanoate. 4-Guanidinobutanamide + H2O <=> 4-Guanidinobutanoate + Ammonia (R03180, EC 3.5.1.4). Catalysed by amidase: nylA (D082_34990).
* 4-Aminobutyraldehyde => 4-Aminobutanoate. 4-Aminobutyraldehyde + NADP+ + H2O <=> 4-Aminobutanoate + NADPH + H+ (R01986, EC 1.2.1.3). Catalysed by aldehyde dehydrogenase (NAD+): gabD.
* 4-Aminobutyraldehyde => 4-Aminobutanoate. 4-Aminobutyraldehyde + NAD+ + H2O <=> 4-Aminobutanoate + NADH + H+ (R02549, EC 1.2.1.3). Catalysed by aldehyde dehydrogenase (NAD+): gabD.
* Agmatine => N1-[(S)-3-amino-3-carboxypropyl]agmatine. N1-[(S)-3-amino-3-carboxypropyl]agmatine + NADP+ + H2O <=> Agmatine + L-Aspartate 4-semialdehyde + NADPH + H+ (R13291, EC 1.5.1.55). Catalysed by carboxyaminopropylagmatine dehydrogenase: D082_32740.
* N1-[(S)-3-amino-3-carboxypropyl]agmatine => N1-(3-Aminopropyl)agmatine. N1-[(S)-3-amino-3-carboxypropyl]agmatine <=> N1-(3-Aminopropyl)agmatine + CO2 (R13284, EC 4.1.1.127). Catalysed by carboxyaminopropylagmatine decarboxylase: napC (D082_22040).
* N1-(3-Aminopropyl)agmatine => Urea + Spermidine. N1-(3-Aminopropyl)agmatine + H2O <=> Spermidine + Urea (R10347, EC 3.5.3.24). Catalysed by N1-aminopropylagmatine ureohydrolase: speB1 (D082_04170).
* Creatinine <=> Creatine. Creatinine + H2O <=> Creatine (R01884, EC 3.5.2.10). Catalysed by creatinine amidohydrolase: D082_05350, D082_27900.
* Creatinine => N-Methylhydantoin. Creatinine + H2O <=> N-Methylhydantoin + Ammonia (R02922, EC 3.5.4.21). Catalysed by cytosine/creatinine deaminase: codA (D082_34550).
* L-Glutamate 5-semialdehyde => L-Glutamate. L-Glutamate 5-semialdehyde + NAD+ + H2O <=> L-Glutamate + NADH + H+ (R00245, EC 1.2.1.88). Catalysed by RHH-type transcriptional regulator, proline utilization regulon repressor / proline dehydrogenase / delta 1-pyrroline-5-carboxylate dehydrogenase: putA.
* (S)-1-Pyrroline-5-carboxylate => L-Glutamate. (S)-1-Pyrroline-5-carboxylate + NAD+ + 2 H2O <=> L-Glutamate + NADH + H+ (R00707, EC 1.2.1.88). Catalysed by RHH-type transcriptional regulator, proline utilization regulon repressor / proline dehydrogenase / delta 1-pyrroline-5-carboxylate dehydrogenase: putA.
* L-1-Pyrroline-3-hydroxy-5-carboxylate => Hydroxyproline. Hydroxyproline + NAD+ <=> L-1-Pyrroline-3-hydroxy-5-carboxylate + NADH + H+ (R03291, EC 1.5.1.2). Catalysed by pyrroline-5-carboxylate reductase: proC.
* L-1-Pyrroline-3-hydroxy-5-carboxylate => Hydroxyproline. Hydroxyproline + NADP+ <=> L-1-Pyrroline-3-hydroxy-5-carboxylate + NADPH + H+ (R03293, EC 1.5.1.2). Catalysed by pyrroline-5-carboxylate reductase: proC.
* L-4-Hydroxyglutamate semialdehyde => L-erythro-4-Hydroxyglutamate. L-erythro-4-Hydroxyglutamate + NADH + H+ <=> L-4-Hydroxyglutamate semialdehyde + NAD+ + H2O (R05051, EC 1.2.1.88). Catalysed by RHH-type transcriptional regulator, proline utilization regulon repressor / proline dehydrogenase / delta 1-pyrroline-5-carboxylate dehydrogenase: putA.
* L-erythro-4-Hydroxyglutamate => (4R)-4-Hydroxy-2-oxoglutarate. L-erythro-4-Hydroxyglutamate + 2-Oxoglutarate <=> (4R)-4-Hydroxy-2-oxoglutarate + L-Glutamate (R05052, EC 2.6.1.1). Catalysed by aspartate aminotransferase: aspC (D082_32690).
* L-1-Pyrroline-3-hydroxy-5-carboxylate => L-erythro-4-Hydroxyglutamate. L-1-Pyrroline-3-hydroxy-5-carboxylate + NAD+ + 2 H2O <=> L-erythro-4-Hydroxyglutamate + NADH + H+ (R04444, EC 1.2.1.88). Catalysed by RHH-type transcriptional regulator, proline utilization regulon repressor / proline dehydrogenase / delta 1-pyrroline-5-carboxylate dehydrogenase: putA.
* L-1-Pyrroline-3-hydroxy-5-carboxylate => L-erythro-4-Hydroxyglutamate. L-1-Pyrroline-3-hydroxy-5-carboxylate + NADP+ + 2 H2O <=> L-erythro-4-Hydroxyglutamate + NADPH + H+ (R04445, EC 1.2.1.88). Catalysed by RHH-type transcriptional regulator, proline utilization regulon repressor / proline dehydrogenase / delta 1-pyrroline-5-carboxylate dehydrogenase: putA.
* L-Ornithine <=> L-Proline. L-Ornithine <=> L-Proline + Ammonia (R00671, EC 4.3.1.12). Catalysed by arginine dihydrolase / ornithine cyclodeaminase: D082_28860.

The pathway described above: Arginine and proline metabolism - Synechocystis sp. PCC 6714
KEGG pathway syj00330
Class: Metabolism > Amino acid metabolism

[Modules complete in this genome]
* Proline biosynthesis, glutamate => proline (M00015)
* Proline degradation, proline => glutamate (M00970)
